# Nitrogen cycle - Marinomonas profundi
KEGG pathway mprf01310
Organism: Marinomonas profundi (Prokaryotes > Bacteria > other Gammaproteobacteria > Marinomonas)
Genes are placed on KEGG's reference pathway by orthology. The organism may not use every step.
Class: Pathway map

## Assimilatory nitrate reduction, nitrate => ammonia (module M00531, partly present)
Step 1: Nitrate => Nitrite. Nitrite + Acceptor + H2O <=> Nitrate + Reduced acceptor (R00798, EC 1.7.99.-). Catalysed by assimilatory nitrate reductase catalytic subunit: J8N69_00355.
Step 2: Nitrite => Ammonia. Ammonia + 3 NAD+ + 2 H2O <=> Nitrite + 3 NADH + 3 H+ (R00787, EC 1.7.1.15, 1.7.1.4). Catalysed by nitrite reductase (NADH) large subunit: nirB (J8N69_00365); nitrite reductase (NADH) small subunit: nirD (J8N69_00360); nitrite reductase [NAD(P)H] large subunit: J8N69_00370. Alternatively: Ammonia + 3 NADP+ + 2 H2O <=> Nitrite + 3 NADPH + 3 H+ (R00789, EC 1.7.1.4). Catalysed by nitrite reductase [NAD(P)H] large subunit: J8N69_00370.
